starch degradation I in Stanieria cyanosphaera
Subsystem of Stanieria-Cyanosphaera (paromita98/RECONSTRUCTION-OF-GENOME-SCALE-METABOLIC-MODEL), a genome-scale metabolic model of Stanieria cyanosphaera. It holds 13 reactions and 4 genes.

- H2O + Sucrose => D-Glucose + D-Fructose in the cytosol. sucrose glucohydrolase (EC 3.2.1.26, 3.2.1.48), encoded by NC_019748_1_1947814_1949181 or NC_019748_1_4935600_4934311 or NC_019748_1_763056_764345.
- H2O + Amylotriose => D-Glucose + Maltose in the cytosol. Maltodextrin glucosidase (maltotriose) (EC 3.2.1.20), encoded by NC_019748_1_1947814_1949181.
- H2O + Maltose => 2 D-Glucose in the cytosol. maltose glucohydrolase (EC 3.2.1.20), encoded by NC_019748_1_1947814_1949181.
- 5 H2O + Dextrin => 6 D-Glucose in the cytosol. Maltodextrin glucosidase (dextrin) (EC 3.2.1.20), encoded by NC_019748_1_1947814_1949181.
- H2O + alpha-Maltose => 2 ALPHA-D-GLUCOSE in the cytosol. maltose glucohydrolase (EC 3.2.1.20), encoded by NC_019748_1_1947814_1949181.
- H2O + beta-Maltose => 2 ALPHA-D-GLUCOSE in the cytosol. maltose glucohydrolase (EC 3.2.1.20), encoded by NC_019748_1_1947814_1949181.
- H2O + Sucrose => D-Fructose + beta-D-Glucose in the cytosol. sucrose glucohydrolase (EC 3.2.1.20), encoded by NC_019748_1_1947814_1949181.
- H2O + Sucrose => D-Fructose + ALPHA-D-GLUCOSE in the cytosol. sucrose glucohydrolase (EC 3.2.1.20), encoded by NC_019748_1_1947814_1949181.
- 3 H2O + Maltodextrin => 4 D-Glucose in the cytosol. maltodextrin glucosidase (EC 3.2.1.20), encoded by NC_019748_1_1947814_1949181.
- Maltotridecaose-e0 + 6 H2O => D-Glucose + 6 Maltose in the extracellular space. alpha or beta glcosidase (acting on maltotridecaose) (EC 3.2.1.1), encoded by NC_019748_1_4831946_4833457.
- 3 H2O + Maltooctaose-e0 => 4 Maltose in the extracellular space. alpha or beta glcosidase (acting on maltooctaose) (EC 3.2.1.1), encoded by NC_019748_1_4831946_4833457.
- 2 H2O + Maltohexaose-e0 => 3 Maltose in the extracellular space. alpha or beta glcosidase (acting on maltohexose) (EC 3.2.1.1), encoded by NC_019748_1_4831946_4833457.
- 5 H2O + Maltoundecaose-e0 => D-Glucose + 5 Maltose in the extracellular space. alpha or beta glcosidase (acting on maltoundecaose) (EC 3.2.1.1), encoded by NC_019748_1_4831946_4833457.